One subsystem of EMBL GEMs Acidipropionibacterium jensenii DSM 20535, a genome-scale metabolic model of Acidipropionibacterium jensenii DSM 20535: 10 reactions and 11 genes.
The model file names no subsystems; reactions are grouped by the subsystem or pathway that their identifiers have in BiGG, VMH, KEGG or MetaCyc, so a group may be only a fragment of its pathway.

- ATP + Alpha-D-Ribose 5-phosphate <=> AMP + H+ + 5-Phospho-alpha-D-ribose 1-diphosphate in the cytosol. Phosphoribosylpyrophosphate synthetase (EC 2.7.6.1), encoded by WP_084149477.1.
- ATP + 5-Phospho-alpha-D-ribose 1-diphosphate => Diphosphate + 1-(5-Phosphoribosyl)-ATP in the cytosol. ATP phosphoribosyltransferase (EC 2.4.2.17), encoded by WP_051238593.1.
- H2O + 1-(5-Phosphoribosyl)-ATP => H+ + Diphosphate + 1-(5-Phosphoribosyl)-AMP in the cytosol. Phosphoribosyl-ATP pyrophosphatase (EC 3.6.1.31), encoded by FEZ32_RS10070.
- H2O + 1-(5-Phosphoribosyl)-AMP => 1-(5-Phosphoribosyl)-5-[(5-phosphoribosylamino)methylideneamino]imidazole-4-carboxamide in the cytosol. Phosphoribosyl-AMP cyclohydrolase (EC 3.5.4.19), encoded by hisI.
- 1-(5-Phosphoribosyl)-5-[(5-phosphoribosylamino)methylideneamino]imidazole-4-carboxamide <=> 5-[(5-phospho-1-deoxyribulos-1-ylamino)methylideneamino]-1-(5-phosphoribosyl)imidazole-4-carboxamide in the cytosol. 1-(5-phosphoribosyl)-5-[(5-phosphoribosylamino)methylideneamino)imidazole-4-carboxamide isomerase (EC 5.3.1.16), encoded by priA.
- L-Glutamine + 5-[(5-phospho-1-deoxyribulos-1-ylamino)methylideneamino]-1-(5-phosphoribosyl)imidazole-4-carboxamide => 5-Amino-1-(5-Phospho-D-ribosyl)imidazole-4-carboxamide + D-erythro-1-(Imidazol-4-yl)glycerol 3-phosphate + L-Glutamate + H+ in the cytosol. Imidazole-glycerol-3-phosphate synthase (EC 4.1.3.-), encoded by WP_028703521.1.
- D-erythro-1-(Imidazol-4-yl)glycerol 3-phosphate => H2O + 3-(Imidazol-4-yl)-2-oxopropyl phosphate in the cytosol. Imidazoleglycerol-phosphate dehydratase (EC 4.2.1.19), encoded by WP_028703038.1.
- L-Glutamate + 3-(Imidazol-4-yl)-2-oxopropyl phosphate => 2-Oxoglutarate + L-Histidinol phosphate in the cytosol. Histidinol-phosphate transaminase (EC 2.6.1.9), encoded by FEZ32_RS11765 or WP_084149154.1.
- H2O + L-Histidinol phosphate => L-Histidinol + Phosphate in the cytosol. Histidinol-phosphatase (EC 3.1.3.15), encoded by FEZ32_RS10640.
- H2O + L-Histidinol + 2 NAD+ => 3 H+ + L-Histidine + 2 NADH in the cytosol. Histidinol dehydrogenase (EC 1.1.1.23), encoded by WP_028703037.1.

Subsystem: Histidine metabolism